Phenylalanine metabolism in Salinibacter ruber DSM 13855
Subsystem of Salinibacter ruber DSM 13855 (ModelSEED/ProjectNotebooks), a genome-scale metabolic model of Salinibacter ruber DSM 13855. It holds 5 reactions and 6 genes.
The model file names no subsystems; reactions are grouped by the subsystem or pathway that their identifiers have in BiGG, VMH, KEGG or MetaCyc, so a group may be only a fragment of its pathway.

1. 2-phenylacetamide amidohydrolase, EC 3.5.1.4
   H2O + H+ + 2-Phenylacetamide <-> NH3 + PACT  (cytosol)
   Genes: peg_1430 or peg_1820

2. (S)-3-hydroxyacyl-CoA:NAD+ oxidoreductase, EC 1.1.1.157, 1.1.1.35
   (3S)-3-Hydroxyadipyl-CoA + NAD <-> NADH + 3-Oxoadipyl-CoA + H+  (cytosol)
   Genes: peg_1376

3. L-Phenylalanine,tetrahydrobiopterin:oxygen oxidoreductase, EC 1.14.16.1
   O2 + Tetrahydrobiopterin + L-Phenylalanine -> H2O + L-Tyrosine + Dihydrobiopterin  (cytosol)
   Genes: peg_1955

4. L-Phenylalanine:2-oxoglutarate aminotransferase, EC 2.6.1.1, 2.6.1.5, 2.6.1.57
   2-Oxoglutarate + L-Phenylalanine <-> Phenylpyruvate + L-Glutamate  (cytosol)
   Genes: peg_2014

5. Phenylpyruvate:oxygen oxidoreductase (hydroxylating,decarboxylating), EC 1.13.11.27
   Phenylpyruvate + O2 -> CO2 + 2-Hydroxyphenylacetate  (cytosol)
   Genes: peg_1289